One subsystem of AGORA2 Staphylococcus aureus M0823, a genome-scale metabolic model of Staphylococcus aureus M0823, version 2.01: 124 reactions and 11 genes.

- 2-methylpropionyl-ACP,isobutyryl-ACP + H+ + Malonyl-[acyl-carrier protein] => 4-methyl-3-oxo-pentanoyl-ACP + acyl carrier protein + CO2 in the cytosol. 2-methylpropionyl-ACPmalonyl-[acyl-carrier-protein] C-acyltransferase (decarboxylating) (EC 2.3.1.41), encoded by U3K_RS08740 and U3K_RS08735. MetaNetX MNXR47568.
- 4-methyl-3-oxo-pentanoyl-ACP + H+ + NADPH <=> 4-methyl-3-hydroxy-pentanoyl-ACP + NADP+ in the cytosol. 4-methyl-3-oxo-pentanoyl-ACPNADP+ oxidoreductase (EC 1.1.1.100), encoded by U3K_RS10045. MetaNetX MNXR27684.
- 3-methylbutanoyl-ACP,isovaleryl-ACP + H+ + Malonyl-[acyl-carrier protein] => 5-methyl-3-oxo-hexanoyl-ACP + acyl carrier protein + CO2 in the cytosol. 3-methylbutanoyl-ACPmalonyl-[acyl-carrier-protein] C-acyltransferase (decarboxylating) (EC 2.3.1.41), encoded by U3K_RS08740 and U3K_RS08735. MetaNetX MNXR47561.
- 5-methyl-3-oxo-hexanoyl-ACP + H+ + NADPH <=> 5-methyl-3-hydroxy-hexanoyl-ACP + NADP+ in the cytosol. 5-methyl-3-oxo-hexanoyl-ACPNADP+ oxidoreductase (EC 1.1.1.100), encoded by U3K_RS10045. MetaNetX MNXR27659.
- 5-methyl-3-hydroxy-hexanoyl-ACP => 5-methyl-trans-hex-2-enoyl-ACP + H2O in the cytosol. 5-methyl-3-hydroxy-hexanoyl-ACP hydro-lyase (EC 4.2.1.59), no gene assigned. MetaNetX MNXR27660.
- 5-methyl-trans-hex-2-enoyl-ACP + H+ + NADH => 5-methyl-hexanoyl-ACP + NAD+ in the cytosol. 5-methyl-trans-hex-2-enoyl-ACPNAD+ oxidoreductase (A-specific) (EC 1.3.1.9), encoded by U3K_RS08870. MetaNetX MNXR27713.
- 5-methyl-hexanoyl-ACP + H+ + Malonyl-[acyl-carrier protein] => 7-methyl-3-oxo-octanoyl-ACP + acyl carrier protein + CO2 in the cytosol. 5-methyl-hexanoyl-ACPmalonyl-[acyl-carrier-protein] C-acyltransferase (decarboxylating) (EC 2.3.1.41), encoded by U3K_RS08740 and U3K_RS08735. MetaNetX MNXR47562.
- 7-methyl-3-oxo-octanoyl-ACP + H+ + NADPH <=> 7-methyl-3-hydroxy-octanoyl-ACP + NADP+ in the cytosol. 7-methyl-3-oxo-octanoyl-ACPNADP+ oxidoreductase (EC 1.1.1.100), encoded by U3K_RS10045. MetaNetX MNXR27663.
- 7-methyl-3-hydroxy-octanoyl-ACP => 7-methyl-trans-oct-2-enoyl-ACP + H2O in the cytosol. 7-methyl-3-hydroxy-octanoyl-ACP hydro-lyase (EC 4.2.1.59), no gene assigned. MetaNetX MNXR27664.
- 7-methyl-trans-oct-2-enoyl-ACP + H+ + NADH => 7-methyl-octanoyl-ACP + NAD+ in the cytosol. 7-methyl-trans-oct-2-enoyl-ACPNAD+ oxidoreductase (A-specific) (EC 1.3.1.9), encoded by U3K_RS08870. MetaNetX MNXR27714.
- 7-methyl-octanoyl-ACP + H+ + Malonyl-[acyl-carrier protein] => 9-methyl-3-oxo-decanoyl-ACP + acyl carrier protein + CO2 in the cytosol. 7-methyl-octanoyl-ACPmalonyl-[acyl-carrier-protein] C-acyltransferase (decarboxylating) (EC 2.3.1.41), encoded by U3K_RS08735 and U3K_RS08740. MetaNetX MNXR47563.
- 9-methyl-3-oxo-decanoyl-ACP + H+ + NADPH <=> 9-methyl-3-hydroxy-decanoyl-ACP + NADP+ in the cytosol. 9-methyl-3-oxo-decanoyl-ACPNADP+ oxidoreductase (EC 1.1.1.100), encoded by U3K_RS10045. MetaNetX MNXR27667.
- 9-methyl-3-hydroxy-decanoyl-ACP => 9-methyl-trans-dec-2-enoyl-ACP + H2O in the cytosol. 9-methyl-3-hydroxy-decanoyl-ACP hydro-lyase (EC 4.2.1.59), no gene assigned. MetaNetX MNXR27668.
- 9-methyl-trans-dec-2-enoyl-ACP + H+ + NADH => 9-methyl-decanoyl-ACP + NAD+ in the cytosol. 9-methyl-trans-dec-2-enoyl-ACPNAD+ oxidoreductase (A-specific) (EC 1.3.1.9), encoded by U3K_RS08870. MetaNetX MNXR27715.
- 9-methyl-decanoyl-ACP + H+ + Malonyl-[acyl-carrier protein] => 11-methyl-3-oxo-dodecanoyl-ACP + acyl carrier protein + CO2 in the cytosol. 9-methyl-decanoyl-ACPmalonyl-[acyl-carrier-protein] C-acyltransferase (decarboxylating) (EC 2.3.1.41), encoded by U3K_RS08735 and U3K_RS08740. MetaNetX MNXR47564.
- 11-methyl-3-oxo-dodecanoyl-ACP + H+ + NADPH <=> 11-methyl-3-hydroxy-dodecanoyl-ACP + NADP+ in the cytosol. 11-methyl-3-oxo-dodecanoyl-ACPNADP+ oxidoreductase (EC 1.1.1.100), encoded by U3K_RS10045. MetaNetX MNXR27671.
- 11-methyl-3-hydroxy-dodecanoyl-ACP => 11-methyl-trans-dodec-2-enoyl-ACP + H2O in the cytosol. 11-methyl-3-hydroxy-dodecanoyl-ACP hydro-lyase (EC 4.2.1.59), no gene assigned. MetaNetX MNXR27672.
- 11-methyl-trans-dodec-2-enoyl-ACP + H+ + NADH => 11-methyl-dodecanoyl-ACP + NAD+ in the cytosol. 11-methyl-trans-dodec-2-enoyl-ACPNAD+ oxidoreductase (A-specific) (EC 1.3.1.9), encoded by U3K_RS08870. MetaNetX MNXR27716.
- 11-methyl-dodecanoyl-ACP + H+ + Malonyl-[acyl-carrier protein] => 13-methyl-3-oxo-tetra-decanoyl-ACP + acyl carrier protein + CO2 in the cytosol. 11-methyl-dodecanoyl-ACPmalonyl-[acyl-carrier-protein] C-acyltransferase (decarboxylating) (EC 2.3.1.41), encoded by U3K_RS08735 and U3K_RS08740. MetaNetX MNXR47565.
- 13-methyl-3-oxo-tetra-decanoyl-ACP + H+ + NADPH <=> 13-methyl-3-hydroxy-tetra-decanoyl-ACP + NADP+ in the cytosol. 13-methyl-3-oxo-tetra-decanoyl-ACPNADP+ oxidoreductase (EC 1.1.1.100), encoded by U3K_RS10045. MetaNetX MNXR27675.
- 13-methyl-3-hydroxy-tetra-decanoyl-ACP => 13-methyl-trans-tetra-dec-2-enoyl-ACP + H2O in the cytosol. 13-methyl-3-hydroxy-tetra-decanoyl-ACP hydro-lyase (EC 4.2.1.59), no gene assigned. MetaNetX MNXR27676.
- 13-methyl-trans-tetra-dec-2-enoyl-ACP + H+ + NADH => 13-methyl-tetra-decanoyl-ACP + NAD+ in the cytosol. 13-methyl-trans-tetra-dec-2-enoyl-ACPNAD+ oxidoreductase (A-specific) (EC 1.3.1.9), encoded by U3K_RS08870. MetaNetX MNXR27717.
- 13-methyl-tetra-decanoyl-ACP + H+ + Malonyl-[acyl-carrier protein] => 15-methyl-3-oxo-hexa-decanoyl-ACP + acyl carrier protein + CO2 in the cytosol. 13-methyl-tetra-decanoyl-ACPmalonyl-[acyl-carrier-protein] C-acyltransferase (decarboxylating) (EC 2.3.1.41), encoded by U3K_RS08740 and U3K_RS08735. MetaNetX MNXR47566.
- 15-methyl-3-oxo-hexa-decanoyl-ACP + H+ + NADPH <=> 15-methyl-3-hydroxy-hexa-decanoyl-ACP + NADP+ in the cytosol. 15-methyl-3-oxo-hexa-decanoyl-ACPNADP+ oxidoreductase (EC 1.1.1.100), encoded by U3K_RS10045. MetaNetX MNXR27679.
- 15-methyl-3-hydroxy-hexa-decanoyl-ACP => 15-methyl-trans-hexa-dec-2-enoyl-ACP + H2O in the cytosol. 15-methyl-3-hydroxy-hexa-decanoyl-ACP hydro-lyase (EC 4.2.1.59), no gene assigned. MetaNetX MNXR27680.
- 15-methyl-trans-hexa-dec-2-enoyl-ACP + H+ + NADH => 15-methyl-hexa-decanoyl-ACP + NAD+ in the cytosol. 15-methyl-trans-hexa-dec-2-enoyl-ACPNAD+ oxidoreductase (A-specific) (EC 1.3.1.9), encoded by U3K_RS08870. MetaNetX MNXR27718.
- 2-methylbutanoyl-ACP,2-methylbutyryl-ACP + H+ + Malonyl-[acyl-carrier protein] => 4-methyl-3-oxo-hexanoyl-ACP + acyl carrier protein + CO2 in the cytosol. 4-methyl-3-oxo-hexanoyl-ACPmalonyl-[acyl-carrier-protein] C-acyltransferase (decarboxylating) (EC 2.3.1.41), encoded by U3K_RS08735 and U3K_RS08740. MetaNetX MNXR47554.
- 4-methyl-3-oxo-hexanoyl-ACP + H+ + NADPH <=> 4-methyl-3-hydroxy-hexanoyl-ACP + NADP+ in the cytosol. 4-methyl-3-oxo-hexanoyl-ACPNADP+ oxidoreductase (EC 1.1.1.100), encoded by U3K_RS10045. MetaNetX MNXR27634.
- 4-methyl-3-hydroxy-hexanoyl-ACP => 4-methyl-trans-hex-2-enoyl-ACP + H2O in the cytosol. 4-methyl-3-hydroxy-hexanoyl-ACP hydro-lyase (EC 4.2.1.59), no gene assigned. MetaNetX MNXR27635.
- 4-methyl-trans-hex-2-enoyl-ACP + H+ + NADH => 4-methyl-hexanoyl-ACP + NAD+ in the cytosol. 4-methyl-trans-hex-2-enoyl-ACPNAD+ oxidoreductase (A-specific) (EC 1.3.1.9), encoded by U3K_RS08870. MetaNetX MNXR27707.
- 4-methyl-hexanoyl-ACP + H+ + Malonyl-[acyl-carrier protein] => 6-methyl-3-oxo-octanoyl-ACP + acyl carrier protein + CO2 in the cytosol. 4-methyl-hexanoyl-ACPmalonyl-[acyl-carrier-protein] C-acyltransferase (decarboxylating) (EC 2.3.1.41), encoded by U3K_RS08740 and U3K_RS08735. MetaNetX MNXR47555.
- 6-methyl-3-oxo-octanoyl-ACP + H+ + NADPH <=> 6-methyl-3-hydroxy-octanoyl-ACP + NADP+ in the cytosol. 6-methyl-3-oxo-octanoyl-ACPNADP+ oxidoreductase (EC 1.1.1.100), encoded by U3K_RS10045. MetaNetX MNXR27638.
- 6-methyl-3-hydroxy-octanoyl-ACP => 6-methyl-trans-oct-2-enoyl-ACP + H2O in the cytosol. 6-methyl-3-hydroxy-octanoyl-ACP hydro-lyase (EC 4.2.1.59), no gene assigned. MetaNetX MNXR27639.
- 6-methyl-trans-oct-2-enoyl-ACP + H+ + NADH => 6-methyl-octanoyl-ACP + NAD+ in the cytosol. 6-methyl-trans-oct-2-enoyl-ACPNAD+ oxidoreductase (A-specific) (EC 1.3.1.9), encoded by U3K_RS08870. MetaNetX MNXR27708.
- 6-methyl-octanoyl-ACP + H+ + Malonyl-[acyl-carrier protein] => 8-methyl-3-oxo-decanoyl-ACP + acyl carrier protein + CO2 in the cytosol. 6-methyl-octanoyl-ACPmalonyl-[acyl-carrier-protein] C-acyltransferase (decarboxylating) (EC 2.3.1.41), encoded by U3K_RS08735 and U3K_RS08740. MetaNetX MNXR47556.
- 8-methyl-3-oxo-decanoyl-ACP + H+ + NADPH <=> 8-methyl-3-hydroxy-decanoyl-ACP + NADP+ in the cytosol. 8-methyl-3-oxo-decanoyl-ACPNADP+ oxidoreductase (EC 1.1.1.100), encoded by U3K_RS10045. MetaNetX MNXR27642.
- 8-methyl-3-hydroxy-decanoyl-ACP => 8-methyl-trans-dec-2-enoyl-ACP + H2O in the cytosol. 8-methyl-3-hydroxy-decanoyl-ACP hydro-lyase (EC 4.2.1.59), no gene assigned. MetaNetX MNXR27643.
- 8-methyl-trans-dec-2-enoyl-ACP + H+ + NADH => 8-methyl-decanoyl-ACP + NAD+ in the cytosol. 8-methyl-trans-dec-2-enoyl-ACPNAD+ oxidoreductase (A-specific) (EC 1.3.1.9), encoded by U3K_RS08870. MetaNetX MNXR27709.
- 8-methyl-decanoyl-ACP + H+ + Malonyl-[acyl-carrier protein] => 10-methyl-3-oxo-dodecanoyl-ACP + acyl carrier protein + CO2 in the cytosol. 8-methyl-decanoyl-ACPmalonyl-[acyl-carrier-protein] C-acyltransferase (decarboxylating) (EC 2.3.1.41), encoded by U3K_RS08735 and U3K_RS08740. MetaNetX MNXR47557.
- 10-methyl-3-oxo-dodecanoyl-ACP + H+ + NADPH <=> 10-methyl-3-hydroxy-dodecanoyl-ACP + NADP+ in the cytosol. 10-methyl-3-oxo-dodecanoyl-ACPNADP+ oxidoreductase (EC 1.1.1.100), encoded by U3K_RS10045. MetaNetX MNXR27646.
- 10-methyl-3-hydroxy-dodecanoyl-ACP => 10-methyl-trans-dodec-2-enoyl-ACP + H2O in the cytosol. 10-methyl-3-hydroxy-dodecanoyl-ACP hydro-lyase (EC 4.2.1.59), no gene assigned. MetaNetX MNXR27647.
- 10-methyl-trans-dodec-2-enoyl-ACP + H+ + NADH => 10-methyl-dodecanoyl-ACP + NAD+ in the cytosol. 10-methyl-trans-dodec-2-enoyl-ACPNAD+ oxidoreductase (A-specific) (EC 1.3.1.9), encoded by U3K_RS08870. MetaNetX MNXR27710.
- 10-methyl-dodecanoyl-ACP + H+ + Malonyl-[acyl-carrier protein] => 12-methyl-3-oxo-tetra-decanoyl-ACP + acyl carrier protein + CO2 in the cytosol. 10-methyl-dodecanoyl-ACPmalonyl-[acyl-carrier-protein] C-acyltransferase (decarboxylating) (EC 2.3.1.41), encoded by U3K_RS08735 and U3K_RS08740. MetaNetX MNXR47558.
- 12-methyl-3-oxo-tetra-decanoyl-ACP + H+ + NADPH <=> 12-methyl-3-hydroxy-tetra-decanoyl-ACP + NADP+ in the cytosol. 12-methyl-3-oxo-tetra-decanoyl-ACPNADP+ oxidoreductase (EC 1.1.1.100), encoded by U3K_RS10045. MetaNetX MNXR27650.
- 12-methyl-3-hydroxy-tetra-decanoyl-ACP => 12-methyl-trans-tetra-dec-2-enoyl-ACP + H2O in the cytosol. 12-methyl-3-hydroxy-tetra-decanoyl-ACP hydro-lyase (EC 4.2.1.59), no gene assigned. MetaNetX MNXR27651.
- 12-methyl-trans-tetra-dec-2-enoyl-ACP + H+ + NADH => 12-methyl-tetra-decanoyl-ACP + NAD+ in the cytosol. 12-methyl-trans-tetra-dec-2-enoyl-ACPNAD+ oxidoreductase (A-specific) (EC 1.3.1.9), encoded by U3K_RS08870. MetaNetX MNXR27711.
- 12-methyl-tetra-decanoyl-ACP + H+ + Malonyl-[acyl-carrier protein] => 14-methyl-3-oxo-hexa-decanoyl-ACP + acyl carrier protein + CO2 in the cytosol. 12-methyl-tetra-decanoyl-ACPmalonyl-[acyl-carrier-protein] C-acyltransferase (decarboxylating) (EC 2.3.1.41), encoded by U3K_RS08735 and U3K_RS08740. MetaNetX MNXR47559.
- 14-methyl-3-oxo-hexa-decanoyl-ACP + H+ + NADPH <=> 14-methyl-3-hydroxy-hexa-decanoyl-ACP + NADP+ in the cytosol. 14-methyl-3-oxo-hexa-decanoyl-ACPNADP+ oxidoreductase (EC 1.1.1.100), encoded by U3K_RS10045. MetaNetX MNXR27654.
- 14-methyl-3-hydroxy-hexa-decanoyl-ACP => 14-methyl-trans-hexa-dec-2-enoyl-ACP + H2O in the cytosol. 14-methyl-3-hydroxy-hexa-decanoyl-ACP hydro-lyase (EC 4.2.1.59), no gene assigned. MetaNetX MNXR27655.
- 14-methyl-trans-hexa-dec-2-enoyl-ACP + H+ + NADH => 14-methyl-hexa-decanoyl-ACP + NAD+ in the cytosol. 14-methyl-trans-hexa-dec-2-enoyl-ACPNAD+ oxidoreductase (A-specific) (EC 1.3.1.9), encoded by U3K_RS08870. MetaNetX MNXR27712.
- H+ + NADH + trans-Oct-2-enoyl-CoA => NAD+ + Octanoyl-CoA (n-C8:0CoA) in the cytosol. acyl-CoA dehydrogenase (octanoyl-CoA), reversed (EC 1.3.8.7, 1.3.8.8), encoded by U3K_RS15905 or U3K_RS04915. MetaNetX MNXR415.
- trans-Dec-2-enoyl-CoA + H+ + NADH => Decanoyl-CoA (n-C10:0CoA) + NAD+ in the cytosol. acyl-CoA dehydrogenase (decanoyl-CoA), reversed (EC 1.3.8.7, 1.3.8.8), encoded by U3K_RS15905 or U3K_RS04915. MetaNetX MNXR417.
- trans-Dodec-2-enoyl-CoA + H+ + NADH => Dodecanoyl-CoA (n-C12:0CoA) + NAD+ in the cytosol. acyl-CoA dehydrogenase (dodecanoyl-CoA), reversed (EC 1.3.8.7, 1.3.8.8), encoded by U3K_RS04915 or U3K_RS15905. MetaNetX MNXR419.
- H+ + NADH + trans-Tetradec-2-enoyl-CoA => NAD+ + Tetradecanoyl-CoA (n-C14:0CoA) in the cytosol. acyl-CoA dehydrogenase (tetradecanoyl-CoA), reversed (EC 1.3.8.7, 1.3.8.8), encoded by U3K_RS15905 or U3K_RS04915. MetaNetX MNXR421.
- H+ + trans-Hexadec-2-enoyl-CoA + NADH => NAD+ + Palmitoyl-CoA (n-C16:0CoA) in the cytosol. acyl-CoA dehydrogenase (hexadecanoyl-CoA), irreversible (EC 1.3.8.7, 1.3.8.8), encoded by U3K_RS15905 or U3K_RS04915. MetaNetX MNXR423.
- 10-methyl-trans-undec-2-enoyl-ACP + H+ + NADH => 10-methyl-undecanoyl-ACP + NAD+ in the cytosol. 10-methyl-trans-undec-2-enoyl-ACPNAD+ oxidoreductase (A-specific) (EC 1.3.1.9), encoded by U3K_RS08870. MetaNetX MNXR27722.
- 10-methyl-undecanoyl-ACP + H+ + Malonyl-[acyl-carrier protein] => 12-methyl-3-oxo-tridecanoyl-ACP + acyl carrier protein + CO2 in the cytosol. 10-methyl-undecanoyl-ACPmalonyl-[acyl-carrier-protein] C-acyltransferase (decarboxylating) (EC 2.3.1.41), encoded by U3K_RS08735 and U3K_RS08740. MetaNetX MNXR47572.
- 12-methyl-3-oxo-tridecanoyl-ACP + H+ + NADPH <=> 12-methyl-3-hydroxy-tridecanoyl-ACP + NADP+ in the cytosol. 12-methyl-3-oxo-tridecanoyl-ACPNADP+ oxidoreductase (EC 1.1.1.100), encoded by U3K_RS10045. MetaNetX MNXR27700.
- 12-methyl-trans-tridec-2-enoyl-ACP + H+ + NADH => 12-methyl-tridecanoyl-ACP + NAD+ in the cytosol. 12-methyl-trans-tridec-2-enoyl-ACPNAD+ oxidoreductase (A-specific) (EC 1.3.1.9), encoded by U3K_RS08870. MetaNetX MNXR27723.
- 12-methyl-tridecanoyl-ACP + H+ + Malonyl-[acyl-carrier protein] => 14-methyl-3-oxo-pentadecanoyl-ACP + acyl carrier protein + CO2 in the cytosol. 12-methyl-tridecanoyl-ACPmalonyl-[acyl-carrier-protein] C-acyltransferase (decarboxylating) (EC 2.3.1.41), encoded by U3K_RS08740 and U3K_RS08735. MetaNetX MNXR47573.
- 14-methyl-3-oxo-pentadecanoyl-ACP + H+ + NADPH <=> 14-methyl-3-hydroxy-pentadecanoyl-ACP + NADP+ in the cytosol. 14-methyl-3-oxo-pentadecanoyl-ACPNADP+ oxidoreductase (EC 1.1.1.100), encoded by U3K_RS10045. MetaNetX MNXR27704.
- 14-methyl-trans-pentadec-2-enoyl-ACP + H+ + NADH => 14-methyl-pentadecanoyl-ACP + NAD+ in the cytosol. 14-methyl-trans-pentadec-2-enoyl-ACPNAD+ oxidoreductase (A-specific) (EC 1.3.1.9), encoded by U3K_RS08870. MetaNetX MNXR27724.
- 4-methyl-trans-pent-2-enoyl-ACP + H+ + NADH => 4-methyl-pentanoyl-ACP + NAD+ in the cytosol. 4-methyl-trans-pent-2-enoyl-ACPNAD+ oxidoreductase (A-specific) (EC 1.3.1.9), encoded by U3K_RS08870. MetaNetX MNXR27719.
- 4-methyl-pentanoyl-ACP + H+ + Malonyl-[acyl-carrier protein] => 6-methyl-3-oxo-heptanoyl-ACP + acyl carrier protein + CO2 in the cytosol. 4-methyl-pentanoyl-ACPmalonyl-[acyl-carrier-protein] C-acyltransferase (decarboxylating) (EC 2.3.1.41), encoded by U3K_RS08740 and U3K_RS08735. MetaNetX MNXR47569.
- 6-methyl-3-oxo-heptanoyl-ACP + H+ + NADPH <=> 6-methyl-3-hydroxy-heptanoyl-ACP + NADP+ in the cytosol. 6-methyl-3-oxo-heptanoyl-ACPNADP+ oxidoreductase (EC 1.1.1.100), encoded by U3K_RS10045. MetaNetX MNXR27688.
- 6-methyl-trans-hept-2-enoyl-ACP + H+ + NADH => 6-methyl-heptanoyl-ACP + NAD+ in the cytosol. 6-methyl-trans-hept-2-enoyl-ACPNAD+ oxidoreductase (A-specific) (EC 1.3.1.9), encoded by U3K_RS08870. MetaNetX MNXR27720.
- 6-methyl-heptanoyl-ACP + H+ + Malonyl-[acyl-carrier protein] => 8-methyl-3-oxo-nonanoyl-ACP + acyl carrier protein + CO2 in the cytosol. 6-methyl-heptanoyl-ACPmalonyl-[acyl-carrier-protein] C-acyltransferase (decarboxylating) (EC 2.3.1.41), encoded by U3K_RS08740 and U3K_RS08735. MetaNetX MNXR47570.
- 8-methyl-3-oxo-nonanoyl-ACP + H+ + NADPH <=> 8-methyl-3-hydroxy-nonanoyl-ACP + NADP+ in the cytosol. 8-methyl-3-oxo-nonanoyl-ACPNADP+ oxidoreductase (EC 1.1.1.100), encoded by U3K_RS10045. MetaNetX MNXR27692.
- 8-methyl-trans-non-2-enoyl-ACP + H+ + NADH => 8-methyl-nonanoyl-ACP + NAD+ in the cytosol. 8-methyl-trans-non-2-enoyl-ACPNAD+ oxidoreductase (A-specific) (EC 1.3.1.9), encoded by U3K_RS08870. MetaNetX MNXR27721.
- 8-methyl-nonanoyl-ACP + H+ + Malonyl-[acyl-carrier protein] => 10-methyl-3-oxo-undecanoyl-ACP + acyl carrier protein + CO2 in the cytosol. 8-methyl-nonanoyl-ACPmalonyl-[acyl-carrier-protein] C-acyltransferase (decarboxylating) (EC 2.3.1.41), encoded by U3K_RS08735 and U3K_RS08740. MetaNetX MNXR47571.
- 10-methyl-3-oxo-undecanoyl-ACP + H+ + NADPH <=> 10-methyl-3-hydroxy-undecanoyl-ACP + NADP+ in the cytosol. 10-methyl-3-oxo-undecanoyl-ACPNADP+ oxidoreductase (EC 1.1.1.100), encoded by U3K_RS10045. MetaNetX MNXR27696.
- 2-methylcrotonoyl-CoA(4-) + H2O <=> (2S,3S)-3-hydroxy-2-methylbutanoyl-CoA(4-) in the cytosol. 2-Methylprop-2-enoyl-CoA (2-Methylbut-2-enoyl-CoA) (EC 4.2.1.17), encoded by U3K_RS05195. MetaNetX MNXR1873.
- (2S,3S)-3-hydroxy-2-methylbutanoyl-CoA(4-) + NAD+ <=> 2-methylacetoacetyl-CoA(4-) + H+ + NADH in the cytosol. 3-hydroxyacyl-CoA dehydrogenase (2-Methylacetoacetyl-CoA) (EC 1.1.1.35), encoded by U3K_RS05195 and (U3K_RS16210 or U3K_RS05195). MetaNetX MNXR2909.
- ATP + CoA + tetradecanoate (n-C14:0) => AMP + Diphosphate + Tetradecanoyl-CoA (n-C14:0CoA) in the cytosol. Fatty-Acid- Coenzyme A Ligase (Tetradecanoate) (EC 6.2.1.3), encoded by U3K_RS04935 or U3K_RS05205 or U3K_RS06815.
- ATP + CoA + Hexadecanoate (n-C16:0) => AMP + Palmitoyl-CoA (n-C16:0CoA) + Diphosphate in the cytosol. C160 Fatty Acid Activation (EC 6.2.1.3), encoded by U3K_RS04935 or U3K_RS06815 or U3K_RS05205.
- ATP + CoA + Hexadecenoate (n-C16:1) <=> AMP + Hexadecenoyl-CoA (n-C16:1CoA) + Diphosphate in the cytosol. Fatty-Acid- Coenzyme A Ligase (Hexadecenoate), encoded by U3K_RS05205 or U3K_RS06815 or U3K_RS04935. MetaNetX MNXR99156.
- ATP + CoA + octadecanoate (n-C18:0) => AMP + Diphosphate + Stearoyl-CoA (n-C18:0CoA) in the cytosol. C180 Fatty Acid Activation (EC 6.2.1.3), encoded by U3K_RS05205 or U3K_RS06815 or U3K_RS04935.
- ATP + CoA + octadecenoate (n-C18:1) => AMP + Octadecenoyl-CoA (n-C18:1CoA) + Diphosphate in the cytosol. C181 Fatty Acid Activation (EC 6.2.1.3), encoded by U3K_RS04935 or U3K_RS06815 or U3K_RS05205.
- ATP + CoA + Fatty acid (Anteiso-C15:0) <=> fa4coa,Anteiso-C15:0 CoA Anteisopentadecanoyl-CoA + AMP + Diphosphate in the cytosol. fatty-acid--CoA ligase (ANTEISO15) (EC 6.2.1.3), encoded by U3K_RS06815 or U3K_RS05205 or U3K_RS04935. MetaNetX MNXR27602.
- ATP + CoA + Fatty acid (Anteiso-C17:0) <=> fa12coa,Anteiso-C17:0 CoA Anteisoheptadecanoyl-CoA + AMP + Diphosphate in the cytosol. fatty-acid--CoA ligase (ANTEISO17) (EC 6.2.1.3), encoded by U3K_RS05205 or U3K_RS06815 or U3K_RS04935. MetaNetX MNXR27605.
- ATP + CoA + Fatty acid (Iso-C14:0) <=> AMP + fa1coa,Iso-C14:0 CoA Isotetradecanoyl-CoA + Diphosphate in the cytosol. fatty-acid--CoA ligase (ISO14) (EC 6.2.1.3), encoded by U3K_RS04935 or U3K_RS05205 or U3K_RS06815. MetaNetX MNXR27601.
- ATP + CoA + Fatty acid (Iso-C15:0) <=> AMP + fa3coa,Iso-C15:0 CoA Isopentadecanoyl-CoA + Diphosphate in the cytosol. fatty-acid--CoA ligase (ISO15) (EC 6.2.1.3), encoded by U3K_RS04935 or U3K_RS05205 or U3K_RS06815. MetaNetX MNXR27603.
- ATP + CoA + Fatty acid (iso-C16:0) <=> AMP + fa6coa,Iso-C16:0 CoA Isohexadecanoyl-CoA + Diphosphate in the cytosol. fatty-acid--CoA ligase (ISO16) (EC 6.2.1.3), encoded by U3K_RS06815 or U3K_RS05205 or U3K_RS04935. MetaNetX MNXR27604.
- ATP + CoA + Fatty acid (Iso-C17:0) <=> AMP + fa11coa, Iso-C17:0 CoA Isoheptadecanoyl-CoA + Diphosphate in the cytosol. fatty-acid--CoA ligase (ISO17) (EC 6.2.1.3), encoded by U3K_RS04935 or U3K_RS06815 or U3K_RS05205. MetaNetX MNXR27606.
- Acetoacetyl-CoA + H+ + NADH <=> (S)-3-hydroxybutanoyl-CoA(4-) + NAD+ in the cytosol. 3-hydroxyacyl-CoA dehydrogenase (acetoacetyl-CoA) (EC 1.1.1.35), encoded by U3K_RS05195 and (U3K_RS16210 or U3K_RS05195). MetaNetX MNXR2899.
- 3-Oxohexanoyl-CoA + H+ + NADH <=> (S)-3-Hydroxyhexanoyl-CoA + NAD+ in the cytosol. 3-hydroxyacyl-CoA dehydrogenase (3-oxohexanoyl-CoA) (EC 1.1.1.35), encoded by (U3K_RS05195 or U3K_RS16210) and U3K_RS05195. MetaNetX MNXR2901.
- 3-Oxooctanoyl-CoA + H+ + NADH <=> (S)-3-Hydroxyoctanoyl-CoA + NAD+ in the cytosol. 3-hydroxyacyl-CoA dehydrogenase (3-oxooctanoyl-CoA) (EC 1.1.1.35), encoded by U3K_RS05195 and (U3K_RS16210 or U3K_RS05195). MetaNetX MNXR2902.
- 3-Oxodecanoyl-CoA + H+ + NADH <=> (S)-3-Hydroxydecanoyl-CoA + NAD+ in the cytosol. 3-hydroxyacyl-CoA dehydrogenase (3-oxodecanoyl-CoA) (EC 1.1.1.35), encoded by U3K_RS05195 and (U3K_RS05195 or U3K_RS16210). MetaNetX MNXR2903.
- 3-Oxododecanoyl-CoA + H+ + NADH <=> (S)-3-Hydroxydodecanoyl-CoA + NAD+ in the cytosol. 3-hydroxyacyl-CoA dehydrogenase (3-oxododecanoyl-CoA) (EC 1.1.1.35), encoded by (U3K_RS16210 or U3K_RS05195) and U3K_RS05195. MetaNetX MNXR2904.
- 3-Oxotetradecanoyl-CoA + H+ + NADH <=> (S)-3-Hydroxytetradecanoyl-CoA + NAD+ in the cytosol. 3-hydroxyacyl-CoA dehydrogenase (3-oxotetradecanoyl-CoA) (EC 1.1.1.35), encoded by (U3K_RS16210 or U3K_RS05195) and U3K_RS05195. MetaNetX MNXR2905.
- 3-oxopalmitoyl-CoA(4-) + H+ + NADH <=> (S)-3-Hydroxyhexadecanoyl-CoA + NAD+ in the cytosol. 3-hydroxyacyl-CoA dehydrogenase (3-oxohexadecanoyl-CoA) (EC 1.1.1.35), encoded by U3K_RS05195 and (U3K_RS16210 or U3K_RS05195). MetaNetX MNXR2906.
- (3S)-3-Hydroxyadipyl-CoA + NAD+ => H+ + NADH + 3-Oxoadipyl-CoA in the cytosol. 3-hydroxyadipyl-CoA dehydrogenase (NADH) (EC 1.1.1.35), encoded by U3K_RS05195 and (U3K_RS16210 or U3K_RS05195). MetaNetX MNXR60328.
- Acetyl-ACP + H+ + Malonyl-[acyl-carrier protein] => acyl carrier protein + Acetoacetyl-ACP + CO2 in the cytosol. beta-ketoacyl-ACP synthase (EC 2.3.1.41), encoded by U3K_RS08735 and U3K_RS08740. MetaNetX MNXR83172.
- Acetoacetyl-ACP + H+ + NADPH <=> (3R)-3-Hydroxyacyl-[acyl-carrier protein] + NADP+ in the cytosol. 3-oxoacyl-[acyl-carrier-protein] reductase (n-C4:0) (EC 1.1.1.100), encoded by U3K_RS10045. MetaNetX MNXR74285.
- (3R)-3-Hydroxyacyl-[acyl-carrier protein] => But-2-enoyl-[acyl-carrier protein] + H2O in the cytosol. 3-hydroxyacyl-[acyl-carrier-protein] dehydratase (n-C4:0) (EC 4.2.1.59), no gene assigned. MetaNetX MNXR71008.
- But-2-enoyl-[acyl-carrier protein] + H+ + NADH => Butyryl-ACP (n-C4:0ACP) + NAD+ in the cytosol. enoyl-[acyl-carrier-protein] reductase (NADH) (n-C4:0) (EC 1.3.1.9), encoded by U3K_RS08870.
- Butyryl-ACP (n-C4:0ACP) + H+ + Malonyl-[acyl-carrier protein] => 3-Oxohexanoyl-[acyl-carrier protein] + acyl carrier protein + CO2 in the cytosol. 3-oxoacyl-[acyl-carrier-protein] synthase (n-C6:0) (EC 2.3.1.41), encoded by U3K_RS08735 and U3K_RS08740. MetaNetX MNXR81385.
- 3-Oxohexanoyl-[acyl-carrier protein] + H+ + NADPH <=> (R)-3-Hydroxyhexanoyl-[acyl-carrier protein] + NADP+ in the cytosol. 3-oxoacyl-[acyl-carrier-protein] reductase (n-C6:0) (EC 1.1.1.100), encoded by U3K_RS10045. MetaNetX MNXR68190.
- (R)-3-Hydroxyhexanoyl-[acyl-carrier protein] => H2O + trans-Hex-2-enoyl-[acyl-carrier protein] in the cytosol. 3-hydroxyacyl-[acyl-carrier-protein] dehydratase (n-C6:0) (EC 4.2.1.59), no gene assigned. MetaNetX MNXR68177.
- H+ + NADH + trans-Hex-2-enoyl-[acyl-carrier protein] => Hexanoyl-ACP (n-C6:0ACP) + NAD+ in the cytosol. enoyl-[acyl-carrier-protein] reductase (NADH) (n-C6:0) (EC 1.3.1.9), encoded by U3K_RS08870. MetaNetX MNXR68780.
- H+ + Hexanoyl-ACP (n-C6:0ACP) + Malonyl-[acyl-carrier protein] => 3-Oxooctanoyl-[acyl-carrier protein] + acyl carrier protein + CO2 in the cytosol. 3-oxoacyl-[acyl-carrier-protein] synthase (n-C8:0) (EC 2.3.1.41), encoded by U3K_RS08735 and U3K_RS08740. MetaNetX MNXR81386.
- 3-Oxooctanoyl-[acyl-carrier protein] + H+ + NADPH <=> (R)-3-Hydroxyoctanoyl-[acyl-carrier protein] + NADP+ in the cytosol. 3-oxoacyl-[acyl-carrier-protein] reductase (n-C8:0) (EC 1.1.1.100), encoded by U3K_RS10045. MetaNetX MNXR68191.
- (R)-3-Hydroxyoctanoyl-[acyl-carrier protein] => H2O + trans-Oct-2-enoyl-[acyl-carrier protein] in the cytosol. 3-hydroxyacyl-[acyl-carrier-protein] dehydratase (n-C8:0) (EC 4.2.1.59), no gene assigned. MetaNetX MNXR68178.
- H+ + NADH + trans-Oct-2-enoyl-[acyl-carrier protein] => NAD+ + Octanoyl-ACP (n-C8:0ACP) in the cytosol. enoyl-[acyl-carrier-protein] reductase (NADH) (n-C8:0) (EC 1.3.1.9), encoded by U3K_RS08870. MetaNetX MNXR68782.
- H+ + Malonyl-[acyl-carrier protein] + Octanoyl-ACP (n-C8:0ACP) => 3-Oxodecanoyl-[acyl-carrier protein] + acyl carrier protein + CO2 in the cytosol. 3-oxoacyl-[acyl-carrier-protein] synthase (n-C10:0) (EC 2.3.1.41), encoded by U3K_RS08740 and U3K_RS08735. MetaNetX MNXR81380.
- 3-Oxodecanoyl-[acyl-carrier protein] + H+ + NADPH <=> (R)-3-Hydroxydecanoyl-[acyl-carrier protein] + NADP+ in the cytosol. 3-oxoacyl-[acyl-carrier-protein] reductase (n-C10:0) (EC 1.1.1.100), encoded by U3K_RS10045. MetaNetX MNXR68183.
- (R)-3-Hydroxydecanoyl-[acyl-carrier protein] => H2O + trans-Dec-2-enoyl-[acyl-carrier protein] in the cytosol. 3-hydroxyacyl-[acyl-carrier-protein] dehydratase (n-C10:0) (EC 4.2.1.59), no gene assigned. MetaNetX MNXR68167.
- H+ + NADH + trans-Dec-2-enoyl-[acyl-carrier protein] => Decanoyl-ACP (n-C10:0ACP) + NAD+ in the cytosol. enoyl-[acyl-carrier-protein] reductase (NADH) (n-C10:0) (EC 1.3.1.9), encoded by U3K_RS08870. MetaNetX MNXR68768.
- Decanoyl-ACP (n-C10:0ACP) + H+ + Malonyl-[acyl-carrier protein] => 3-Oxododecanoyl-[acyl-carrier protein] + acyl carrier protein + CO2 in the cytosol. 3-oxoacyl-[acyl-carrier-protein] synthase (n-C12:0) (EC 2.3.1.41), encoded by U3K_RS08740 and U3K_RS08735. MetaNetX MNXR81381.
- 3-Oxododecanoyl-[acyl-carrier protein] + H+ + NADPH <=> (R)-3-Hydroxydodecanoyl-[acyl-carrier protein] + NADP+ in the cytosol. 3-oxoacyl-[acyl-carrier-protein] reductase (n-C12:0) (EC 1.1.1.100), encoded by U3K_RS10045. MetaNetX MNXR68184.
- (R)-3-Hydroxydodecanoyl-[acyl-carrier protein] => H2O + trans-Dodec-2-enoyl-[acyl-carrier protein] in the cytosol. 3-hydroxyacyl-[acyl-carrier-protein] dehydratase (n-C12:0) (EC 4.2.1.59), no gene assigned. MetaNetX MNXR68168.
- H+ + NADH + trans-Dodec-2-enoyl-[acyl-carrier protein] => Dodecanoyl-ACP (n-C12:0ACP) + NAD+ in the cytosol. enoyl-[acyl-carrier-protein] reductase (NADH) (n-C12:0) (EC 1.3.1.9), encoded by U3K_RS08870. MetaNetX MNXR68770.
- Dodecanoyl-ACP (n-C12:0ACP) + H+ + Malonyl-[acyl-carrier protein] => 3-Oxotetradecanoyl-[acyl-carrier protein] + acyl carrier protein + CO2 in the cytosol. 3-oxoacyl-[acyl-carrier-protein] synthase (n-C14:0) (EC 2.3.1.41), encoded by U3K_RS08735 and U3K_RS08740. MetaNetX MNXR81382.
- 3-Oxotetradecanoyl-[acyl-carrier protein] + H+ + NADPH <=> (R)-3-Hydroxytetradecanoyl-[acyl-carrier protein] + NADP+ in the cytosol. 3-oxoacyl-[acyl-carrier-protein] reductase (n-C14:0) (EC 1.1.1.100), encoded by U3K_RS10045. MetaNetX MNXR68185.
- (R)-3-Hydroxytetradecanoyl-[acyl-carrier protein] => H2O + trans-Tetradec-2-enoyl-[acyl-carrier protein] in the cytosol. 3-hydroxyacyl-[acyl-carrier-protein] dehydratase (n-C14:0) (EC 4.2.1.59), no gene assigned. MetaNetX MNXR68170.
- H+ + NADH + trans-Tetradec-2-enoyl-[acyl-carrier protein] => Myristoyl-ACP (n-C14:0ACP) + NAD+ in the cytosol. enoyl-[acyl-carrier-protein] reductase (NADH) (n-C14:0) (EC 1.3.1.9), encoded by U3K_RS08870. MetaNetX MNXR68773.
- H+ + Malonyl-[acyl-carrier protein] + Myristoyl-ACP (n-C14:0ACP) => 3-Oxohexadecanoyl-[acyl-carrier protein] + acyl carrier protein + CO2 in the cytosol. 3-oxoacyl-[acyl-carrier-protein] synthase (n-C16:0) (EC 2.3.1.41), encoded by U3K_RS08740 and U3K_RS08735. MetaNetX MNXR81383.
- 3-Oxohexadecanoyl-[acyl-carrier protein] + H+ + NADPH <=> R-3-hydroxypalmitoyl-[acyl-carrier protein] + NADP+ in the cytosol. 3-oxoacyl-[acyl-carrier-protein] reductase (n-C16:0) (EC 1.1.1.100), encoded by U3K_RS10045. MetaNetX MNXR68186.
- R-3-hydroxypalmitoyl-[acyl-carrier protein] => H2O + trans-Hexadec-2-enoyl-[acyl-carrier protein] in the cytosol. 3-hydroxyacyl-[acyl-carrier-protein] dehydratase (n-C16:0) (EC 4.2.1.59), no gene assigned. MetaNetX MNXR68172.
- H+ + NADH + trans-Hexadec-2-enoyl-[acyl-carrier protein] => NAD+ + Palmitoyl-ACP (n-C16:0ACP) in the cytosol. enoyl-[acyl-carrier-protein] reductase (NADH) (n-C16:0) (EC 1.3.1.9), encoded by U3K_RS08870. MetaNetX MNXR74372.
- H+ + Malonyl-[acyl-carrier protein] + Palmitoyl-ACP (n-C16:0ACP) => 3-Oxooctadecanoyl-[acyl-carrier protein] + acyl carrier protein + CO2 in the cytosol. 3-oxoacyl-[acyl-carrier-protein] synthase (n-C18:0) (EC 2.3.1.41), encoded by U3K_RS08740 and U3K_RS08735. MetaNetX MNXR79893.
- 3-Oxooctadecanoyl-[acyl-carrier protein] + H+ + NADPH <=> (R)-3-Hydroxyoctadecanoyl-[acyl-carrier protein] + NADP+ in the cytosol. 3-oxoacyl-[acyl-carrier-protein] reductase (n-C18:0) (EC 1.1.1.100), encoded by U3K_RS10045. MetaNetX MNXR27735.
- (R)-3-Hydroxyoctadecanoyl-[acyl-carrier protein] => H2O + trans-octadec-2-enoyl-[acyl-carrier protein] in the cytosol. 3-hydroxyacyl-[acyl-carrier-protein] dehydratase (n-C18:0) (EC 4.2.1.59), no gene assigned. MetaNetX MNXR27736.
- H+ + NADH + trans-octadec-2-enoyl-[acyl-carrier protein] => NAD+ + Octadecanoyl-ACP (n-C18:0ACP) in the cytosol. enoyl-[acyl-carrier-protein] reductase (NADH) (n-C18:0) (EC 1.3.1.9), encoded by U3K_RS08870. MetaNetX MNXR27738.

Subsystem: Fatty acid synthesis